Cysteine Metabolism in Staphylococcus arlettae CVD059
Subsystem of EMBL GEMs Staphylococcus arlettae CVD059, a genome-scale metabolic model of Staphylococcus arlettae CVD059. It holds 12 reactions and 15 genes.
The model file names no subsystems; reactions are grouped by the subsystem or pathway that their identifiers have in BiGG, VMH, KEGG or MetaCyc, so a group may be only a fragment of its pathway.

- Cys-Gly + H2O → L-Cysteine + Glycine in the cytosol. Alanyl aminopeptidase (cys-gly) (EC 3.4.13.18), encoded by WP_002509359.1 or WP_002509725.1 or WP_002510461.1.
- O-Acetyl-L-serine + Reduced thioredoxin + Thiosulfate ⇌ Acetate + L-Cysteine + H+ + Sulfite + Oxidized thioredoxin in the cytosol. Cysteine synthase  Thiosulfate (EC 2.5.1.47, 2.5.1.49, 4.2.99.8), encoded by WP_002510741.1.
- L-Cysteine → L-Alanine + Sulfur in the cytosol. Cysteine desulfurase, encoded by WP_002510461.1.
- 5 H+ + 3 Nicotinamide adenine dinucleotide phosphate - reduced + Sulfite → 3 H2O + Hydrogen sulfide + 3 Nicotinamide adenine dinucleotide phosphate in the cytosol. Sulfite reductase  NADPH2 (EC 1.8.1.2), encoded by WP_002509057.1.
- O-Acetyl-L-serine + Hydrogen sulfide → Acetate + L-Cysteine + H+ in the cytosol. Cysteine synthase (EC 2.5.1.65), encoded by WP_002508838.1 or cysK [WP_002509815_1] or WP_002510741.1.
- O-Acetyl-L-serine + Hydrogen sulfide → Acetate + L-Cysteine in the cytosol. Cysteine synthase (EC 2.5.1.47, 2.5.1.65), encoded by WP_002510741.1.
- ATP + GTP + H2O + Sulfate → Adenosine 5'-phosphosulfate + GDP + Phosphate + Diphosphate in the cytosol. Sulfate adenyltransferase (EC 2.7.7.4), encoded by tuf [WP_002509426_1].
- Adenosine 5'-phosphosulfate + ATP → ADP + H+ + 3'-Phosphoadenylyl sulfate in the cytosol. Adenylyl-sulfate kinase (EC 2.7.1.25), encoded by cysC [WP_002509050_1] or MUA37_RS11590 [WP_002509433_1].
- 3'-Phosphoadenylyl sulfate + Reduced thioredoxin → 2 H+ + Adenosine 3',5'-bisphosphate + Sulfite + Oxidized thioredoxin in the cytosol. Phosphoadenylyl-sulfate reductase (thioredoxin) (EC 1.8.4.8), encoded by MUA37_RS01290 [WP_002509058_1] or WP_002510893.1.
- H2O + Adenosine 3',5'-bisphosphate → AMP + Phosphate in the cytosol. 3',5'-bisphosphate nucleotidase (EC 3.1.3.7), no gene assigned.
- 2 Reduced glutathione + S-Sulfo-L-cysteine → L-Cysteine + Oxidized glutathione + H+ + Sulfite in the cytosol. S-sulfo-L-cysteine sulfite lyase, no gene assigned.
- Acetyl-CoA + L-Serine ⇌ O-Acetyl-L-serine + Coenzyme A in the cytosol. Serine O-acetyltransferase (EC 2.3.1.30), encoded by WP_002509329.1 or cysE [WP_002509406_1] or WP_002509455.1.